Glycerolipid metabolism in Rickettsia typhi str. TH1527
Subsystem of Path2Models BMID000000140488, a genome-scale metabolic model of Rickettsia typhi str. TH1527. It holds 1 reaction and 1 gene.
The model assigns no subsystems; reactions are grouped by the KEGG pathway of their KEGG reaction, so a group may be only a fragment of its pathway. Arrows are two-way because the pipeline did not curate directions.

reaction | equation | compartment | EC | gene rule | PMID
MNXR7806_i: acyl-CoA:1-acyl-sn-glycerol-3-phosphate 2-O-acyltransferase | a 1,2-diacylglycerol-3-phosphate + CoA ⇌ 1-acyl-sn-glycerol 3-phosphate + acyl-CoA | intracellular | 2.3.1.51 | RTTH1527_02235 | -